Energy metabolism in Listeria monocytogenes J0161
Subsystem of Listeria_monocytogenes_J0161_FSL_R2_499 (opencobra/cobratoolbox), a genome-scale metabolic model of Listeria monocytogenes J0161. It holds 9 reactions and 24 genes.

reaction | equation | compartment | EC | gene rule | PMID
ATP synthase (four protons for one ATP) | phosphate [cytosol] + ADP [cytosol] + 4 H+ [extracellular space] -> H2O [cytosol] + 3 H+ [cytosol] + ATP [cytosol] | several | - | (393130.11.peg.101 or 393130.11.peg.2597) and 393130.11.peg.2595 and 393130.11.peg.2596 and (393130.11.peg.2592 or 393130.11.peg.105) and (393130.11.peg.104 or 393130.11.peg.2593) and (393130.11.peg.2594 or 393130.11.peg.103) and 393130.11.peg.2598 and 393130.11.peg.2591 | -
cytochrome oxidase bd (ubiquinol-8: 2 protons) | 2 H+ [cytosol] + 0.5 O2 [cytosol] + Ubiquinol-8 [cytosol] -> H2O [cytosol] + 2 H+ [extracellular space] + Ubiquinone-8 [cytosol] | several | - | (393130.11.peg.2849 and 393130.11.peg.2848) or ((393130.11.peg.1173 or 393130.11.peg.2846) and (393130.11.peg.2847 or 393130.11.peg.1172)) | -
menauinol oxidase (7:2 protons) | 4 H+ [cytosol] + 0.5 O2 [cytosol] + Menaquinol 7 [cytosol] -> H2O [cytosol] + 4 H+ [extracellular space] + Menaquinone 7 [cytosol] | several | - | 393130.11.peg.17 and 393130.11.peg.14 and 393130.11.peg.16 and 393130.11.peg.15 | -
Ferricytochrome-c:Fe2+ oxidoreductase | Fe2+ + Ferricytochrome c -> Fe3+ + Ferrocytochrome C | cytosol | - | - | -
hydrogenase (ubiquinone-8: 2 protons) | 2 H+ [cytosol] + Ubiquinone-8 [cytosol] + Hydrogen [cytosol] -> 2 H+ [extracellular space] + Ubiquinol-8 [cytosol] | several | - | 393130.11.peg.2849 | -
NADH dehydrogenase (ubiquinone-8 ) | H+ + NADH + Ubiquinone-8 -> NAD+ + Ubiquinol-8 | cytosol | - | 393130.11.peg.2449 or 393130.11.peg.116 | -
NADH dehydrogenase (demethylmenaquinone-8 & 0 protons) | H+ + NADH + 2-Demethylmenaquinone 8 -> NAD+ + 2-Demethylmenaquinol 8 | cytosol | - | 393130.11.peg.2449 or 393130.11.peg.116 | -
cytochrome oxidase bd (menaquinol-8: 2 protons) | 2 H+ [cytosol] + 0.5 O2 [cytosol] + Menaquinol 8 [cytosol] -> H2O [cytosol] + 2 H+ [extracellular space] + Menaquinone 8 [cytosol] | several | - | 393130.11.peg.2849 or 393130.11.peg.2848 | -
NADH dehydrogenase (menaquinone-8 & 0 protons) | H+ + NADH + Menaquinone 8 -> NAD+ + Menaquinol 8 | cytosol | - | 393130.11.peg.2449 or 393130.11.peg.116 | -